One subsystem of AAA027L17 (celawson87/reverseEcology), a genome-scale metabolic model of an organism or community that the file does not name: 3 reactions and 5 genes.
The model file names no subsystems; reactions are grouped by the subsystem or pathway that their identifiers have in BiGG, VMH, KEGG or MetaCyc, so a group may be only a fragment of its pathway.

1. dTTP:alpha-D-glucose-1-phosphate thymidylyltransferase, EC 2.7.7.24
   Glucose-1-phosphate + TTP ⇌ PPi + dTDPglucose  (cytosol)
   Genes: AAA027L17_CDS_1980 or AAA027L17_CDS_1886

2. dTDPglucose 4,6-hydro-lyase, EC 4.2.1.46
   dTDPglucose → H2O + dTDP-4-oxo-6-deoxy-D-glucose  (cytosol)
   Genes: AAA027L17_CDS_1982 or AAA027L17_CDS_1576

3. ATP:D-glucose 6-phosphotransferase, EC 2.7.1.1, 2.7.1.2
   ATP + D-Glucose ⇌ ADP + D-glucose-6-phosphate  (cytosol)
   Genes: AAA027L17_CDS_1587

Subsystem: Streptomycin biosynthesis